1780380.0 (lanl/friendlyNets): Terpenoid backbone biosynthesis
Organism: Eubacteriaceae bacterium CHKCI004
13 reactions and 5 genes.
The model file names no subsystems; reactions are grouped by the subsystem or pathway that their identifiers have in BiGG, VMH, KEGG or MetaCyc, so a group may be only a fragment of its pathway.

- 2-C-methyl-D-erythritol4-phosphate + NADP <=> 1-deoxy-D-xylulose5-phosphate + NADPH + H+ in the cytosol. 1-Deoxy-D-xylulose-5-phosphate isomeroreductase (EC 1.1.1.267), encoded by MCL1802572.1.
- CTP + 2-C-methyl-D-erythritol4-phosphate => PPi + 4--cytidine5-diphospho-2-C-methyl-D-erythritol in the cytosol. CTP: 2-C-Methyl-D-erythritol 4-phosphate cytidylyltransferase (EC 2.7.7.60), encoded by MCL1803097.1.
- 4--cytidine5-diphospho-2-C-methyl-D-erythritol + ATP => ADP + H+ + 2-phospho-4--cytidine5-diphospho-2-C-methyl-D-erythritol in the cytosol. ATP:4-(Cytidine 5'-diphospho)-2-C-methyl-D-erythritol 2-phosphotransferase (EC 2.7.1.148), encoded by MCL1802234.1.
- 2-phospho-4--cytidine5-diphospho-2-C-methyl-D-erythritol <=> 2-C-methyl-D-erythritol2-4-cyclodiphosphate + CMP in the cytosol. 2-Phospho-4-(cytidine 5'-diphospho)-2-C-methyl-D-erythritol CMP-lyase (cyclizing) (EC 4.6.1.12), encoded by MCL1803512.1.
- 2 H+ + 2-C-methyl-D-erythritol2-4-cyclodiphosphate + 2 Reducedferredoxin => H2O + 1-Hydroxy-2-methyl-2-butenyl 4-diphosphate + 2 Oxidizedferredoxin in the cytosol. (E)-4-hydroxy-3-methylbut-2-en-1-yl-diphosphate:oxidized ferredoxinoxidoreductase (hydrating) (EC 1.17.7.1), no gene assigned.
- NADPH + H+ + 1-Hydroxy-2-methyl-2-butenyl 4-diphosphate => DMAPP + H2O + NADP in the cytosol. dimethyallyl diphosphate:NADP+ oxidoreductase (EC 1.17.1.2), no gene assigned.
- Isopentenyldiphosphate + DMAPP => PPi + H+ + Geranyldiphosphate in the cytosol. Dimethylallyl-diphosphate:isopentenyl-diphosphate (EC 2.5.1.1), no gene assigned.
- Geranyldiphosphate + Isopentenyldiphosphate => PPi + H+ + Farnesyldiphosphate in the cytosol. Geranyl-diphosphate:isopentenyl-diphosphate geranyltrans-transferase (EC 2.5.1.10), encoded by MCL1803227.1.
- 4 Isopentenyldiphosphate + Farnesyldiphosphate => 4 PPi + 4 H+ + all-trans-Heptaprenyl diphosphate in the cytosol. (2E,6E)-farnesyl-diphosphate:isopentenyl-diphosphate farnesyltranstransferase (adding 4 isopentenyl units) (EC 2.5.1.30), no gene assigned.
- NADPH + H+ + 1-Hydroxy-2-methyl-2-butenyl 4-diphosphate => H2O + NADP + Isopentenyldiphosphate in the cytosol. isopentenyl-diphosphate:NAD(P)+ oxidoreductase (EC 1.17.1.2), no gene assigned.
- 7 Isopentenyldiphosphate + trans,trans,cis-Geranylgeranyl diphosphate => 7 PPi + 7 H+ + Bactoprenyl diphosphate in the cytosol. (2E,6E)-farnesyl-diphosphate:isopentenyl-diphosphate cistransferase (adding 8 isopentenyl units) (EC 2.5.1.31), no gene assigned.
- Protein C-terminal S-farnesyl-L-cysteine methyl ester + S-Adenosyl-homocysteine => Protein C-terminal S-farnesyl-L-cysteine + S-Adenosyl-L-methionine in the cytosol. S-Adenosyl-L-methionine:protein-C-terminal-S-farnesyl-L-cysteine O-methyltransferase (EC 2.1.1.100), no gene assigned.
- H+ + Methanol + Protein C-terminal S-farnesyl-L-cysteine => H2O + Protein C-terminal S-farnesyl-L-cysteine methyl ester in the cytosol. prenylcycteine methylesterase (EC 3.1.1.-), no gene assigned.

Genes: MCL1802572.1, MCL1803512.1, MCL1802234.1, MCL1803097.1, MCL1803227.1